trans-4-hydroxy-L-proline degradation I in an organism or community that the file does not name
Subsystem of L_lactis_310 (DriesClose/Validation-PaRMMoSaHN), a genome-scale metabolic model of an organism or community that the file does not name. It holds 3 reactions and 5 genes.

1. 4-hydroxy-2-oxoglutarate glyoxylate-lyase (pyruvate-forming), EC 4.1.3.16, 4.1.2.1, 4.1.2.31
   4-Hydroxy-2-oxoglutarate <-> Pyruvate + Glyoxalate  (cytosol)
   Genes: MAHDIM_09180

2. D-4-Hydroxy-2-oxoglutarate glyoxylate-lyase, EC 4.1.2.55, 4.1.2.14
   (2R)-2-hydroxy-4-oxopentanedioate <-> Pyruvate + Glyoxalate  (cytosol)
   Genes: MAHDIM_03765 or MAHDIM_09180

3. L-erythro-4-Hydroxyglutamate:2-oxoglutarate aminotransferase, EC 2.6.1.1
   2-Oxoglutarate + (2S,4R)-2-amino-4-hydroxypentanedioate <-> L-Glutamate + (2R)-2-hydroxy-4-oxopentanedioate  (cytosol)
   Genes: MAHDIM_00625 or MAHDIM_01400 or MAHDIM_10410